# Phosphatidylethanolamine Biosynthesis PE(18:1(11Z)/20:3(8Z,11Z,14Z)) (SMP0015245, PW016117)

Organism: Homo sapiens
Category: Metabolite Pathway / Metabolic

## Reactions
1. Ethanolamine + Adenosine triphosphate => Adenosine diphosphate + Hydrogen Ion + O-Phosphoethanolamine; catalyst: Choline kinase alpha (CHKA); EC 2.7.1.82
2. Cytidine triphosphate + O-Phosphoethanolamine => CDP-Ethanolamine + Pyrophosphate; catalyst: Ethanolamine-phosphate cytidylyltransferase (PCYT2); EC 2.7.7.14
3. CDP-Ethanolamine + DG(18:1(11Z)/20:3(8Z,11Z,14Z)/0:0) => Cytidine monophosphate + PE(18:1(11Z)/20:3(8Z,11Z,14Z)); catalyst: Choline/ethanolaminephosphotransferase 1 (CEPT1)
4. L-Serine + PC(18:1(11Z)/20:3(8Z,11Z,14Z)) => Choline + PS(18:1(11Z)/20:3(8Z,11Z,14Z)); catalyst: Phosphatidylserine synthase 1 (PTDSS1); EC 2.7.8.-
5. PS(18:1(11Z)/20:3(8Z,11Z,14Z)) => Carbon dioxide + PE(18:1(11Z)/20:3(8Z,11Z,14Z)); catalyst: Phosphatidylserine decarboxylase proenzyme (PISD)

## Linked pathways
Phosphatidylcholine Biosynthesis via PC(18:1(11Z)/20:3(8Z,11Z,14Z))

## Proteins
Phosphatidylserine synthase 1 (PTDSS1, P48651); Phosphatidylserine decarboxylase proenzyme (PISD, Q9UG56); Ethanolamine-phosphate cytidylyltransferase (PCYT2, Q99447); Choline/ethanolaminephosphotransferase 1 (CEPT1, Q9Y6K0); Choline kinase alpha (CHKA, P35790)

## Metabolites
Adenosine diphosphate; Adenosine triphosphate; CDP-Ethanolamine; Carbon dioxide; Choline; Cytidine monophosphate; Cytidine triphosphate; DG(18:1(11Z)/20:3(8Z,11Z,14Z)/0:0); Ethanolamine; Hydrogen Ion; L-Serine; O-Phosphoethanolamine; PC(18:1(11Z)/20:3(8Z,11Z,14Z)); PE(18:1(11Z)/20:3(8Z,11Z,14Z)); PS(18:1(11Z)/20:3(8Z,11Z,14Z)); Pyrophosphate

## Summary
Phosphatidylethanolamines (PE) are a class of phospholipids that incorporate a phosphoric acid headgroup into a diacylglycerol backbone. They are the second most abundant phospholipid in eukaryotic cell membranes, and contrary to phosphatidylcholine, it is concentrated with phosphatidylserine in the cell membrane's inner leaflet. In Homo sapiens, there exist two phosphatidylethanolamine biosynthesis pathways. In the visualization, all enzymes that are dark green in colour are membrane-localized. The first pathway synthesizes phosphatidylethanolamine from ethanolamine via the Kennedy pathway. First, the cytosol-localized enzyme choline/ethanolamine kinase catalyzes the conversion of choline into phosphocholine. Second, choline-phosphate cytidylyltransferase, localized to the endoplasmic reticulum membrane, catalyzes the conversion of phosphocholine to CDP-choline. Last, choline/ethanolaminephosphotransferase catalyzes phosphatidylcholine biosynthesis from CDP-choline. It requires either magnesium or manganese ions as cofactors. Phosphatidylethanolamine is also synthesized from phosphatidylserine at the mitochondrial inner membrane by phosphatidylserine decarboxylase. Phosphatidylserine, itself, is synthesized using a base-exchange reaction with phosphatidylcholine. This reaction is catalyzed by phosphatidylserine synthase which is located in the endoplasmic reticulum membrane.

## References
PMID 22791820, PMID 10893425, PMID 19915674, PMID 1618328, PMID 16554811, PMID 15489334, PMID 9083101, PMID 14702039